1261070.4 (emmamglass/Gardnerella_Pangenome): genome-scale metabolic model of Gardnerella vaginalis JCP8481B
File 1261070.4.sbml in the GitHub repository emmamglass/Gardnerella_Pangenome.

The model has 710 reactions, 775 metabolites and 431 genes. Metabolites by compartment: cytosol 731, extracellular 44.
The model file names no subsystems; reactions are grouped by the subsystem or pathway that their identifiers have in BiGG, VMH, KEGG or MetaCyc, so a group may be only a fragment of its pathway.

Subsystems (reactions, genes):
- Reactions with no subsystem: 97, 54
- Purine metabolism: 66, 72
- Exchange and demand reactions: 45, 0
- Transport: 43, 0
- Pyrimidine metabolism: 36, 50
- Fatty acid biosynthesis: 36, 5
- Cysteine and methionine metabolism: 20, 18
- Aminoacyl-tRNA biosynthesis: 19, 24
- Glycolysis / Gluconeogenesis: 16, 20
- Phenylalanine, tyrosine and tryptophan biosynthesis: 14, 14
- One carbon pool by folate: 14, 9
- Starch and sucrose metabolism: 13, 17
- Pentose phosphate pathway: 13, 18
- Folate biosynthesis: 13, 7
- Glycine, serine and threonine metabolism: 13, 13
- Arginine and proline metabolism: 13, 9
- Nicotinate and nicotinamide metabolism: 12, 14
- Porphyrin and chlorophyll metabolism: 11, 13
- Alanine, aspartate and glutamate metabolism: 11, 17
- Amino sugar and nucleotide sugar metabolism: 9, 7
- Terpenoid backbone biosynthesis: 9, 7
- Pantothenate and CoA biosynthesis: 8, 7
- Thiamine metabolism: 7, 5
- Glycerophospholipid metabolism: 7, 6
- Peptidoglycan biosynthesis: 7, 12
- Phenylalanine metabolism: 7, 9
- Selenocompound metabolism: 6, 15
- Drug metabolism - other enzymes: 6, 5
- Glycerolipid metabolism: 5, 8
- Tyrosine metabolism: 4, 5
- Galactose metabolism: 4, 4
- Vitamin B6 metabolism: 4, 3
- Valine, leucine and isoleucine degradation: 4, 3
- Valine, leucine and isoleucine biosynthesis: 4, 3
- Riboflavin metabolism: 4, 3
- Propanoate metabolism: 4, 4
- Pyruvate metabolism: 4, 4
- Limonene and pinene degradation: 4, 1
- Carbon fixation in photosynthetic organisms: 3, 3
- Drug metabolism - cytochrome P450: 3, 1
- Lysine biosynthesis: 3, 6
- Methane metabolism: 3, 3
- Citrate cycle (TCA cycle): 3, 4
- Aminobenzoate degradation: 3, 2
- D-Glutamine and D-glutamate metabolism: 3, 3
- Streptomycin biosynthesis: 3, 3
- Fructose and mannose metabolism: 3, 3
- Glutathione metabolism: 3, 2
- Inositol phosphate metabolism: 3, 1
- D-Alanine metabolism: 2, 4
- Nitrogen metabolism: 2, 6
- Chloroalkane and chloroalkene degradation: 2, 4
- Naphthalene degradation: 2, 2
- Fatty Acid Degradation: 2, 3
- Ubiquinone and other terpenoid-quinone biosynthesis: 2, 3
- Cyanoamino acid metabolism: 2, 1
- Glyoxylate and dicarboxylate metabolism: 2, 3
- Butanoate metabolism: 2, 2
- Histidine metabolism: 2, 1
- Biotin metabolism: 2, 1
- Taurine and hypotaurine metabolism: 2, 2
- Butirosin and neomycin biosynthesis: 1, 1
- cyanate degradation: 1, 1
- Biosynthesis of ansamycins: 1, 1
- N-Glycan biosynthesis: 1, 1
- Metabolism of xenobiotics by cytochrome P450: 1, 1
- Retinol metabolism: 1, 1
- Zeatin biosynthesis: 1, 1
- Sphingolipid metabolism: 1, 1
- Steroid hormone biosynthesis: 1, 1
- enterobacterial common antigen biosynthesis: 1, 1
- molybdenum cofactor biosynthesis: 1, 2
- Phenylpropanoid biosynthesis: 1, 1
- Sulfur metabolism: 1, 1
- ribose phosphorylation: 1, 1
- Styrene degradation: 1, 1
- Tryptophan metabolism: 1, 1
- Fatty acid elongation: 1, 1
- superpathway of seleno-compound metabolism: 1, 2
- Pentose and glucuronate interconversions: 1, 1
- Chlorocyclohexane and chlorobenzene degradation: 1, 1
- Benzoate degradation: 1, 1
- Synthesis and degradation of ketone bodies: 1, 1
- Ascorbate and aldarate metabolism: 1, 1
- Nitrotoluene degradation: 1, 1
- Caprolactam degradation: 1, 1
- assimilatory sulfate reduction II: 1, 0
- superpathway of chorismate metabolism: 1, 0
- superpathway of coenzyme A biosynthesis III (mammals): 1, 0
- superpathway of indole-3-acetate conjugate biosynthesis: 1, 0
- hydrogen sulfide biosynthesis I: 1, 0
- lovastatin biosynthesis: 1, 0
- superpathway of phospholipid biosynthesis I (bacteria): 1, 0
- sulfur oxidation II (Fe+3-dependent): 1, 0
- archaetidylserine and archaetidylethanolamine biosynthesis: 1, 0
- sulfide oxidation IV (metazoa): 1, 0
- hydrogen sulfide biosynthesis II (mammalian): 1, 0
- oleate biosynthesis III (cyanobacteria): 1, 0
- Steroid biosynthesis: 1, 0
- histamine degradation: 1, 0
- hydrogen production I: 1, 0
- nitrite-dependent anaerobic methane oxidation: 1, 0

Biomass reaction Biomass Reaction: 0.4 Protein biosynthesis + 0.15 RNA transcription + 0.05 DNA replication + 0.05 Lipid + 0.2 Cofactor Pool + 20 H2O + 20 ATP => Biomass + 20 ADP + 20 Phosphate